Cardiolipin Biosynthesis CL(16:1(9Z)/22:5(7Z,10Z,13Z,16Z,19Z)/22:6(4Z,7Z,10Z,13Z,16Z,19Z)/16:1(9Z)) (SMP0069341, PW070354)

Organism: Mus musculus
Category: Metabolic

Description:
Cardiolipin (CL) is an important component of the inner mitochondrial membrane where it constitutes about 20% of the total lipid composition. It is essential for the optimal function of numerous enzymes that are involved in mitochondrial energy metabolism (Wikipedia). Cardiolipin biosynthesis occurs mainly in the mitochondria, but there also exists an alternative synthesis route for CDP-diacylglycerol that takes place in the endoplasmic reticulum. This second route may supplement this pathway. All membrane-localized enzymes are coloured dark green in the image. First, dihydroxyacetone phosphate (or glycerone phosphate) from glycolysis is used by the cytosolic enzyme glycerol-3-phosphate dehydrogenase [NAD(+)] to synthesize sn-glycerol 3-phosphate. Second, the mitochondrial outer membrane enzyme glycerol-3-phosphate acyltransferase esterifies an acyl-group to the sn-1 position of sn-glycerol 3-phosphate to form 1-acyl-sn-glycerol 3-phosphate (lysophosphatidic acid or LPA). Third, the enzyme 1-acyl-sn-glycerol-3-phosphate acyltransferase converts LPA into phosphatidic acid (PA or 1,2-diacyl-sn-glycerol 3-phosphate) by esterifying an acyl-group to the sn-2 position of the glycerol backbone. PA is then transferred to the inner mitochondrial membrane to continue cardiolipin synthesis. Fourth, magnesium-dependent phosphatidate cytidylyltransferase catalyzes the conversion of PA into CDP-diacylglycerol. Fifth, CDP-diacylglycerol--glycerol-3-phosphate 3-phosphatidyltransferase synthesizes phosphatidylglycerophosphate (PGP). Sixth, phosphatidylglycerophosphatase and protein-tyrosine phosphatase dephosphorylates PGP to form phosphatidylglycerol (PG). Last, cardiolipin synthase catalyzes the synthesis of cardiolipin by transferring a phosphatidyl group from a second CDP-diacylglycerol to PG. It requires a divalent metal cation cofactor.

Proteins:
Glycerol-3-phosphate acyltransferase 1, mitochondrial (Gpam, Q61586); Phosphatidylglycerophosphatase and protein-tyrosine phosphatase 1 (Ptpmt1, Q66GT5); CDP-diacylglycerol--glycerol-3-phosphate 3-phosphatidyltransferase, mitochondrial (Pgs1, Q8BHF7); Phosphatidate cytidylyltransferase 2 (Cds2, Q99L43); 1-acyl-sn-glycerol-3-phosphate acyltransferase epsilon (Agpat5, Q9D1E8); Cardiolipin synthase (CMP-forming) (Crls1, Q80ZM8); Glycerol-3-phosphate dehydrogenase [NAD(+)], cytoplasmic (Gpd1, P13707)

Metabolites:
CDP-DG(16:1(9Z)/22:5(7Z,10Z,13Z,16Z,19Z)); CDP-DG(22:6(4Z,7Z,10Z,13Z,16Z,19Z)/16:1(9Z)); CL(16:1(9Z)/22:5(7Z,10Z,13Z,16Z,19Z)/22:6(4Z,7Z,10Z,13Z,16Z,19Z)/16:1(9Z)); Clupanodonoyl-CoA; Coenzyme A; Cytidine monophosphate; Cytidine triphosphate; Dihydroxyacetone phosphate; Glycerol 3-phosphate; Hydrogen Ion; LPA(16:1(9Z)/0:0); NAD; NADH; PA(16:1(9Z)/22:5(7Z,10Z,13Z,16Z,19Z)); PG(16:1(9Z)/22:5(7Z,10Z,13Z,16Z,19Z)); PGP(16:1(9Z)/22:5(7Z,10Z,13Z,16Z,19Z)); Palmitoleyl-CoA; Phosphate; Pyrophosphate; Water

Reactions and transport:
1. NADH + Dihydroxyacetone phosphate + Hydrogen Ion => NAD + Glycerol 3-phosphate; catalysed by Glycerol-3-phosphate dehydrogenase [NAD(+)], cytoplasmic (Gpd1)
2. Palmitoleyl-CoA + Glycerol 3-phosphate => Coenzyme A + LPA(16:1(9Z)/0:0); catalysed by Glycerol-3-phosphate acyltransferase 1, mitochondrial (Gpam)
3. Clupanodonoyl-CoA + LPA(16:1(9Z)/0:0) => Coenzyme A + PA(16:1(9Z)/22:5(7Z,10Z,13Z,16Z,19Z)); catalysed by 1-acyl-sn-glycerol-3-phosphate acyltransferase epsilon (Agpat5)
4. Transport: PA(16:1(9Z)/22:5(7Z,10Z,13Z,16Z,19Z)) [Mitochondrial Outer Membrane] => PA(16:1(9Z)/22:5(7Z,10Z,13Z,16Z,19Z)) [Mitochondrial Inner Membrane]
5. PA(16:1(9Z)/22:5(7Z,10Z,13Z,16Z,19Z)) + Cytidine triphosphate => Pyrophosphate + CDP-DG(16:1(9Z)/22:5(7Z,10Z,13Z,16Z,19Z)); catalysed by Phosphatidate cytidylyltransferase 2 (Cds2); EC 2.7.7.41
6. Glycerol 3-phosphate + CDP-DG(16:1(9Z)/22:5(7Z,10Z,13Z,16Z,19Z)) => Cytidine monophosphate + PGP(16:1(9Z)/22:5(7Z,10Z,13Z,16Z,19Z)); catalysed by CDP-diacylglycerol--glycerol-3-phosphate 3-phosphatidyltransferase, mitochondrial (Pgs1); EC 2.7.8.5
7. PGP(16:1(9Z)/22:5(7Z,10Z,13Z,16Z,19Z)) + Water => PG(16:1(9Z)/22:5(7Z,10Z,13Z,16Z,19Z)) + Phosphate; catalysed by Phosphatidylglycerophosphatase and protein-tyrosine phosphatase 1 (Ptpmt1)
8. PG(16:1(9Z)/22:5(7Z,10Z,13Z,16Z,19Z)) + CDP-DG(22:6(4Z,7Z,10Z,13Z,16Z,19Z)/16:1(9Z)) => CL(16:1(9Z)/22:5(7Z,10Z,13Z,16Z,19Z)/22:6(4Z,7Z,10Z,13Z,16Z,19Z)/16:1(9Z)) + Cytidine monophosphate; catalysed by Cardiolipin synthase (CMP-forming) (Crls1)

Linked pathways:
Glycolysis via Dihydroxyacetone phosphate